Mismatch repair - Listeria monocytogenes 6179 (serotype 1/2a)
KEGG pathway lmoq03430
Organism: Listeria monocytogenes 6179 (serotype 1/2a) (Prokaryotes > Bacteria > Bacilli > Listeria)
Genes are placed on KEGG's reference pathway by orthology. The organism may not use every step.
Class: Genetic Information Processing > Replication and repair

[Genes]
* mutS (LM6179_02147): DNA mismatch repair protein MutS [K03555]
* LM6179_01540: endonuclease MutS2 [K07456]
* mutL (LM6179_02148): DNA mismatch repair endonuclease MutL [K03572]
* pcrA (LM6179_02519): DNA helicase PcrA [K03657; EC 5.6.2.4]
* xseA (LM6179_02104): exodeoxyribonuclease VII large subunit [K03601; EC 3.1.11.6]
* LM6179_02105: exodeoxyribonuclease VII small subunit [K03602; EC 3.1.11.6]
* recJ (LM6179_02271): single-stranded-DNA-specific exonuclease RecJ [K07462; EC 3.1.-.-]
* ssb (LM6179_00324): single-stranded DNA-binding protein [K03111]
* ssb (LM6179_01680): single-stranded DNA-binding protein [K03111]
* ssb (LM6179_01766): single-stranded DNA-binding protein [K03111]
* ssb (LM6179_01942): single-stranded DNA-binding protein [K03111]
* dnaE (LM6179_02325): DNA polymerase III subunit alpha [K02337; EC 2.7.7.7]
* LM6179_02061: DNA polymerase III subunit alpha [K03763; EC 2.7.7.7]
* dnaN (LM6179_00281): DNA polymerase III subunit beta [K02338; EC 2.7.7.7]
* dnaX (LM6179_00119): DNA polymerase III subunit gamma/tau [K02343; EC 2.7.7.7]
* holA (LM6179_02227): DNA polymerase III subunit delta [K02340; EC 2.7.7.7]
* holB (LM6179_00452): DNA polymerase III subunit delta' [K02341; EC 2.7.7.7]
* ligA (LM6179_02518): NAD-dependent DNA ligase LigA [K01972; EC 6.5.1.2]
